1263761.3 (emmamglass/PATHGENN): Glycerophospholipid metabolism
Organism: Mycoplasmoides pneumoniae 39443
5 reactions and 5 genes.
The model file names no subsystems; reactions are grouped by the subsystem or pathway that their identifiers have in BiGG, VMH, KEGG or MetaCyc, so a group may be only a fragment of its pathway.
The model names genes by KEGG entries, such as mpm:MPNA6370. These are probably homologs, not this organism's own genes.

1. CTP:phosphatidate cytidyltransferase, EC 2.7.7.41
   CTP + 1,2-diacyl-sn-glycerol 3-phosphate ⇌ PPi + CDP-diacylglycerol  (cytosol)
   Genes: mpm:MPNA6370

2. CDPdiacylglycerol:sn-glycerol-3-phosphate 3-phosphatidyltransferase, EC 2.7.8.5
   Glycerol-3-phosphate + CDP-diacylglycerol ⇌ Phosphatidylglycerophosphate + CMP + H+  (cytosol)
   Genes: mpj:MPNE_0285

3. Glycerophosphodiester phosphodiesterase (Glycerophosphoethanolamine), EC 3.1.4.2, 3.1.4.46
   Glycerophosphoethanolamine + H2O → Aminoethanol + H+ + Glycerol-3-phosphate  (cytosol)
   Genes: mpm:MPNA5660 or mpn:MPN420

4. RXN-6841, EC 1.1.5.3, 1.1.99.5
   FAD + Glycerol-3-phosphate ⇌ FADH2 + Glycerone-phosphate  (cytosol)
   Genes: mpm:MPNA0510

5. Sn-Glycero-3-Phosphocholine Glycerophosphohydrolase, EC 3.1.4.2, 3.1.4.46
   Glycerophosphocholine + H2O → Choline + H+ + Glycerol-3-phosphate  (cytosol)
   Genes: mpm:MPNA5660 or mpn:MPN420